One subsystem of AGORA2 Streptococcus mutans NN2025, a genome-scale metabolic model of Streptococcus mutans NN2025, version 2.01: 11 reactions and 6 genes.

reaction | equation | compartment | EC | gene rule | PMID
UDP-apiose:apigenin 7-O-beta-D-glucoside 2-O-beta-D-apiofuranosyltransferase | Apigenin 7-O-beta-D-glucoside + UDP-apiose <=> Apigenin 7-O-[beta-D-apiosyl-(1->2)-beta-D-glucoside] + H+ + UDP | cytosol | - | SMUNN2025_RS08540 | -
Digalacturonate hydrolase | Digalacturonate + H2O <=> 2 D-Galacturonate | cytosol | - | WP_002288873.1 or SMUNN2025_RS05835 | -
Inulin degradation by beta-2->1-fructanase | 29 H2O + Chicory inulin => 29 D-Fructose + D-glucose | cytosol | - | - | -
Beta-2-1 fructan degradation, extracellular | 2 H2O + Kestose (2 fru, 1 glc inulin-type fructo-oligosaccharide) => 2 D-Fructose + D-glucose | extracellular space | 3.2.1.65 | - | -
Beta-2-1 fructan degradation, extracellular | 4 H2O + Kestopentaose (4 fru, 1 glc inulin-type fructo-oligosaccharide) => 4 D-Fructose + D-glucose | extracellular space | 3.2.1.65 | - | -
Beta-2-1 fructan degradation, extracellular | 3 H2O + Kestotetraose (3 fru, 1 glc inulin-type fructo-oligosaccharide) => 3 D-Fructose + D-glucose | extracellular space | 3.2.1.65 | - | -
a-galactosidase (stachyose) | H2O + Stachyose <=> D-Galactose + Raffinose | cytosol | 3.2.1.22 | SMUNN2025_RS05865 or WP_002277861.1 | -
Raffinose galactohydrolase | H2O + Raffinose => D-Galactose + Sucrose | cytosol | 3.2.1.22 | SMUNN2025_RS05865 or WP_002277861.1 | -
sucrose hydrolyzing enzyme | H2O + Sucrose => D-Fructose + D-glucose | cytosol | 3.2.1.26 | - | -
raffinose hydrolyzing enzyme | H2O + Raffinose => D-Fructose + Melibiose | cytosol | 3.2.1.26 | SMUNN2025_RS00400 | -
a-galactosidase (melibiose) | H2O + Melibiose => D-Galactose + D-glucose | cytosol | 3.2.1.22 | SMUNN2025_RS05865 or WP_002277861.1 | -

Subsystem: Plant polysaccharide degradation